2676752.3 (emmamglass/bacterialvaginosis_interactions): Nicotinate and nicotinamide metabolism
Organism: Bifidobacteriaceae bacterium NR044
12 reactions and 12 genes.
The model file names no subsystems; reactions are grouped by the subsystem or pathway that their identifiers have in BiGG, VMH, KEGG or MetaCyc, so a group may be only a fragment of its pathway.
Gene identifiers with a prefix, such as gva:HMPREF0424_0680, appear to be sequence matches in KEGG and can belong to other species.

reaction | equation | compartment | EC | gene rule | PMID
Rxnbwi-19.X | ATP + NAD <=> NADP + ADP + H+ | cytosol | 2.7.1.23 | gva:HMPREF0424_0680 | -
NAD diphosphatase | H2O + NAD => AMP + 2 H+ + Nicotinamide ribonucleotide | cytosol | 3.6.1.22, 3.6.1.9 | poc:NCTC13071_01717 | -
Atp:Nicotinamide-Nucleotide Adenylyltransferase, Nucleus | Nicotinamide ribonucleotide + ATP <=> NAD + PPi | cytosol | 2.7.7.1, 2.7.7.18 | gva:HMPREF0424_1016 | -
Nicotinamide-D-ribonucleotide amidohydrolase | H2O + Nicotinamide ribonucleotide <=> NH3 + Nicotinate ribonucleotide | cytosol | 3.5.1.42 | gva:HMPREF0424_1022 | -
Atp:Nicotinamide-Nucleotide Adenylyltransferase, Nucleus | Nicotinate ribonucleotide + ATP => Deamido-NAD + PPi | cytosol | 2.7.7.1, 2.7.7.18 | gva:HMPREF0424_1016 | -
Deamino-NAD+ nucleotidohydrolase | H2O + Deamido-NAD <=> AMP + 2 H+ + Nicotinate ribonucleotide | cytosol | 3.6.1.22, 3.6.1.9 | poc:NCTC13071_01717 | -
Nicotinate Phosphoribosyltransferase | PPi + Nicotinate ribonucleotide <=> PRPP + Niacin | cytosol | 2.4.2.11 | aaxa:NCTC10138_01451 or gva:HMPREF0424_0330 | -
Nicotinamidase | H2O + Nicotinamide <=> Niacin + NH3 | cytosol | 3.5.1.19, 3.5.1.4 | tep:TepRe1_1603 | -
Nicotinate D-ribonucleotide phosphohydrolase | H2O + Nicotinate ribonucleotide => Nicotinate D-ribonucleoside + Phosphate | cytosol | 3.1.3.5 | bana:BARAN1_0251 | -
Nad(+) Synthase (Glutamine-Hydrolysing) | H2O + ATP + L-Glutamine + Deamido-NAD => NAD + PPi + AMP + L-Glutamate + 2 H+ | cytosol | 6.3.5.1 | gva:HMPREF0424_0887 | -
Nicotinamide ribonucleotide phosphohydrolase | H2O + Nicotinamide ribonucleotide <=> Phosphate + N-Ribosylnicotinamide | cytosol | 3.1.3.5 | bana:BARAN1_0251 | -
N-ribosylnicotinamide ribohydrolase | N-Ribosylnicotinamide + H2O => Nicotinamide + beta-D-Ribofuranose + H+ | cytosol | 3.2.2.-, 3.2.2.1 | gva:HMPREF0424_1044 or gva:HMPREF0424_0577 or gvg:HMPREF0421_21146 | -

Genes: gva:HMPREF0424_1044, gva:HMPREF0424_0577, gvg:HMPREF0421_21146, gva:HMPREF0424_0680, gva:HMPREF0424_1016, gva:HMPREF0424_1022, poc:NCTC13071_01717, tep:TepRe1_1603, aaxa:NCTC10138_01451, gva:HMPREF0424_0330, bana:BARAN1_0251, gva:HMPREF0424_0887